Histidine metabolism in Ruminococcus gnavus ATCC 29149
Subsystem of AGORA 1.03 Ruminococcus gnavus ATCC 29149, a genome-scale metabolic model of Ruminococcus gnavus ATCC 29149. It holds 12 reactions and 12 genes.

1. ATP phosphoribosyltransferase, EC 2.4.2.17
   ATP + 5-Phospho-alpha-D-ribose 1-diphosphate -> Diphosphate + 1-(5-Phosphoribosyl)-ATP  (cytosol)
   Genes: 411470.6.peg.2153 and 411470.6.peg.2154

2. phosphoribosyl-ATP pyrophosphatase, EC 3.6.1.31
   H2O + 1-(5-Phosphoribosyl)-ATP -> H+ + Diphosphate + 1-(5-Phosphoribosyl)-AMP  (cytosol)
   Genes: 411470.6.peg.2150

3. phosphoribosyl-AMP cyclohydrolase, EC 3.5.4.19
   H2O + 1-(5-Phosphoribosyl)-AMP -> 1-(5-Phosphoribosyl)-5-[(5-phosphoribosylamino)methylideneamino]imidazole-4-carboxamide  (cytosol)
   Genes: 411470.6.peg.2150

4. 1-(5-phosphoribosyl)-5-[(5-phosphoribosylamino)methylideneamino)imidazole-4-carboxamide isomerase, EC 5.3.1.16
   1-(5-Phosphoribosyl)-5-[(5-phosphoribosylamino)methylideneamino]imidazole-4-carboxamide <-> 5-[(5-phospho-1-deoxyribulos-1-ylamino)methylideneamino]-1-(5-phosphoribosyl)imidazole-4-carboxamide  (cytosol)
   Genes: 411470.6.peg.3111

5. Imidazole-glycerol-3-phosphate synthase, EC 2.4.2.-, 4.1.3.-, 4.3.2.
   L-glutamine + 5-[(5-phospho-1-deoxyribulos-1-ylamino)methylideneamino]-1-(5-phosphoribosyl)imidazole-4-carboxamide -> 5-Amino-1-(5-Phospho-D-ribosyl)imidazole-4-carboxamide + D-erythro-1-(Imidazol-4-yl)glycerol 3-phosphate + L-glutamate(1-) + H+  (cytosol)
   Genes: 411470.6.peg.1197 or 411470.6.peg.803

6. imidazoleglycerol-phosphate dehydratase, EC 4.2.1.19
   D-erythro-1-(Imidazol-4-yl)glycerol 3-phosphate -> H2O + 3-(Imidazol-4-yl)-2-oxopropyl phosphate  (cytosol)
   Genes: 411470.6.peg.2151

7. Histidinol-phosphate aminotransferase (EC 2.6.1.9)
   2-Oxoglutarate + L-Histidinol phosphate <-> L-glutamate(1-) + 3-(Imidazol-4-yl)-2-oxopropyl phosphate  (cytosol)
   Genes: 411470.6.peg.306

8. histidinol-phosphatase, EC 3.1.3.15
   H2O + L-Histidinol phosphate -> L-Histidinol + phosphate  (cytosol)
   Genes: 411470.6.peg.1525

9. histidinol dehydrogenase, EC 1.1.1.23
   H2O + L-Histidinol + 2 NAD+ -> 3 H+ + L-histidine + 2 NADH  (cytosol)
   Genes: 411470.6.peg.2152

10. L-histidinol:NAD+ oxidoreductase
   L-Histidinol + NAD+ <-> H+ + L-Histidinal + NADH  (cytosol)
   Genes: 411470.6.peg.2152

11. L-histidinal:NAD+ oxidoreductase
   H2O + L-Histidinal + NAD+ -> 2 H+ + L-histidine + NADH  (cytosol)
   Genes: 411470.6.peg.2152

12. Imidazole Acetaldeyde Dehydrogenase, EC 1.2.1.3
   H2O + imidazole-4-acetaldehyde + NAD+ -> 2 H+ + imidazol-4-ylacetate + NADH  (cytosol)
   Genes: 411470.6.peg.1312 or 411470.6.peg.3340

Genes: 411470.6.peg.2153, 411470.6.peg.2154, 411470.6.peg.2152, 411470.6.peg.1525, 411470.6.peg.306, 411470.6.peg.1197, 411470.6.peg.803, 411470.6.peg.2151, 411470.6.peg.1312, 411470.6.peg.3340, 411470.6.peg.2150, 411470.6.peg.3111